akk_GCF_018847135.1 (Zhangjyfree/fast-mic-manuscript): cis-vaccenate biosynthesis
Organism: an organism or community that the file does not name
40 reactions and 9 genes.

reaction | equation | compartment | EC | gene rule | PMID
rxn05324_c0: Dodecanoyl-[acyl-carrier protein]:malonyl-CoA C-acyltransferase(decarboxylating, oxoacyl- and enoyl-reducing) | H+ + NADH + (2E)-Dodecenoyl-[acp] -> NAD + Dodecanoyl-ACP | cytosol | 2.3.1.85, 2.3.1.86 | NZ_CP072025_1_1821 or NZ_CP072025_1_710 | -
rxn05345_c0: dodecanoyl-[acyl-carrier-protein]:malonyl-[acyl-carrier-protein] C-acyltransferase (decarboxylating) | H+ + Dodecanoyl-ACP + Malonyl-acyl-carrierprotein- -> CO2 + 3-oxotetradecanoyl-acp + ACP | cytosol | 2.3.1.179, 2.3.1.41 | NZ_CP072025_1_1449 or NZ_CP072025_1_710 | -
rxn06556_c0: Dodecanoyl-[acyl-carrier-protein] hydrolase | H2O + Dodecanoyl-ACP -> H+ + ACP + ddca | cytosol | 3.1.2.21 | NZ_CP072025_1_1027 or NZ_CP072025_1_1242 or NZ_CP072025_1_1256 or NZ_CP072025_1_2370 or NZ_CP072025_1_628 | -
rxn05329_c0: (3R)-3-Hydroxybutanoyl-[acyl-carrier-protein] hydro-lyase | (R)-3-Hydroxybutanoyl-[acyl-carrier protein] -> H2O + But-2-enoyl-[acyl-carrier protein] | cytosol | 4.2.1.59 | NZ_CP072025_1_2283 | -
rxn05322_c0: Butyryl-[acyl-carrier protein]:malonyl-CoA C-acyltransferase(decarboxylating, oxoacyl- and enoyl-reducing) | H+ + NADH + But-2-enoyl-[acyl-carrier protein] -> NAD + Butyryl-ACP | cytosol | 2.3.1.85, 2.3.1.86 | NZ_CP072025_1_1821 or NZ_CP072025_1_710 | -
rxn05346_c0: butyryl-[acyl-carrier protein]:malonyl-[acyl-carrier-protein] C-acyltransferase (decarboxylating) | H+ + Butyryl-ACP + Malonyl-acyl-carrierprotein- -> CO2 + 3-Oxohexanoyl-[acp] + ACP | cytosol | 2.3.1.179, 2.3.1.41 | NZ_CP072025_1_1449 or NZ_CP072025_1_710 | -
rxn07981_c0: 3-hydroxyacyl-[acyl-carrier-protein] dehydratase (n-C4:0) | (R)-3-Hydroxyacyl-[acyl-carrier protein] <-> H2O + But-2-enoyl-[acyl-carrier protein] | cytosol | 4.2.1.59 | NZ_CP072025_1_2283 | -
rxn05330_c0: (3R)-3-Hydroxybutanoyl-[acyl-carrier-protein] hydro-lyase | D-3-Hydroxyhexanoyl-[acp] <-> H2O + (2E)-Hexenoyl-[acp] | cytosol | 2.3.1.85, 2.3.1.86 | NZ_CP072025_1_2283 or NZ_CP072025_1_710 | -
rxn05326_c0: Hexanoyl-[acyl-carrier protein]:malonyl-CoA C-acyltransferase(decarboxylating, oxoacyl- and enoyl-reducing) | H+ + NADH + (2E)-Hexenoyl-[acp] -> NAD + Hexanoyl-ACP | cytosol | 2.3.1.85, 2.3.1.86 | NZ_CP072025_1_1821 or NZ_CP072025_1_710 | -
rxn05350_c0: hexanoyl-[acyl-carrier protein]:malonyl-[acyl-carrier-protein] C-acyltransferase (decarboxylating) | H+ + Hexanoyl-ACP + Malonyl-acyl-carrierprotein- -> CO2 + 3-oxooctanoyl-acp + ACP | cytosol | 2.3.1.179, 2.3.1.41 | NZ_CP072025_1_1449 or NZ_CP072025_1_710 | -
rxn05332_c0: (3R)-3-Hydroxypalmitoyl-[acyl-carrier-protein] hydro-lyase | R-3-hydroxypalmitoyl-acyl-carrierprotein- <-> H2O + (2E)-Hexadecenoyl-[acp] | cytosol | 2.3.1.85, 2.3.1.86 | NZ_CP072025_1_2283 or NZ_CP072025_1_710 | -
rxn05328_c0: Hexadecanoyl-[acyl-carrier protein]:malonyl-CoA C-acyltransferase(decarboxylating, oxoacyl- and enoyl-reducing) | H+ + NADH + (2E)-Hexadecenoyl-[acp] -> NAD + hexadecanoyl-acp | cytosol | 2.3.1.85, 2.3.1.86 | NZ_CP072025_1_1821 or NZ_CP072025_1_710 | -
rxn08392_c0: trans hexadecenoyl-[acp] reductase | H+ + NADH + (2E)-Hexadecenoyl-[acp] -> NAD + Palmitoyl-ACP | cytosol | 1.3.1.9 | NZ_CP072025_1_1821 | -
rxn05333_c0: (3R)-3-Hydroxybutanoyl-[acyl-carrier-protein] hydro-lyase | (R)-3-Hydroxydecanoyl-[acyl-carrier protein] <-> H2O + (2E)-Decenoyl-[acp] | cytosol | 2.3.1.85, 2.3.1.86 | NZ_CP072025_1_2283 or NZ_CP072025_1_710 | -
rxn05327_c0: Decanoyl-[acyl-carrier protein]:malonyl-CoA C-acyltransferase(decarboxylating, oxoacyl- and enoyl-reducing) | H+ + NADH + (2E)-Decenoyl-[acp] -> NAD + Decanoyl-ACP | cytosol | 2.3.1.85, 2.3.1.86 | NZ_CP072025_1_1821 or NZ_CP072025_1_710 | -
rxn05348_c0: Decanoyl-[acyl-carrier protein]:malonyl-[acyl-carrier-protein] C-acyltransferase (decarboxylating) | H+ + Decanoyl-ACP + Malonyl-acyl-carrierprotein- -> CO2 + 3-oxododecanoyl-acp + ACP | cytosol | 2.3.1.179, 2.3.1.41 | NZ_CP072025_1_1449 or NZ_CP072025_1_710 | -
rxn08433_c0: fatty-acyl-ACP hydrolase | H2O + Decanoyl-ACP -> H+ + ACP + Decanoate | cytosol | 3.1.2.14 | - | -
rxn05334_c0: (3R)-3-Hydroxybutanoyl-[acyl-carrier-protein] hydro-lyase | (R)-3-Hydroxyoctanoyl-[acyl-carrier protein] -> H2O + (2E)-Octenoyl-[acp] | cytosol | 2.3.1.85, 2.3.1.86 | NZ_CP072025_1_2283 or NZ_CP072025_1_710 | -
rxn05325_c0: Octanoyl-[acyl-carrier protein]:malonyl-CoA C-acyltransferase(decarboxylating, oxoacyl- and enoyl-reducing) | H+ + NADH + (2E)-Octenoyl-[acp] -> NAD + Octanoyl-ACP | cytosol | 2.3.1.85, 2.3.1.86 | NZ_CP072025_1_1821 or NZ_CP072025_1_710 | -
rxn05343_c0: Octanoyl-[acyl-carrier protein]:malonyl-[acyl-carrier-protein] C-acyltransferase (decarboxylating) | H+ + Octanoyl-ACP + Malonyl-acyl-carrierprotein- -> CO2 + 3-oxodecanoyl-acp + ACP | cytosol | 2.3.1.179, 2.3.1.41 | NZ_CP072025_1_1449 or NZ_CP072025_1_710 | -
rxn08438_c0: fatty-acyl-ACP hydrolase | H2O + Octanoyl-ACP -> H+ + ACP + octanoate | cytosol | 3.1.2.14 | - | -
rxn05335_c0: (3R)-3-Hydroxypalmitoyl-[acyl-carrier-protein] hydro-lyase | HMA <-> H2O + (2E)-Tetradecenoyl-[acp] | cytosol | 2.3.1.85, 2.3.1.86 | NZ_CP072025_1_2283 or NZ_CP072025_1_710 | -
rxn05323_c0: Tetradecanoyl-[acyl-carrier protein]:malonyl-CoA C-acyltransferase(decarboxylating, oxoacyl- and enoyl-reducing) | H+ + NADH + (2E)-Tetradecenoyl-[acp] -> NAD + Myristoyl-ACP | cytosol | 2.3.1.85, 2.3.1.86 | NZ_CP072025_1_1821 or NZ_CP072025_1_710 | -
rxn05344_c0: Tetradecanoyl-[acyl-carrier protein]:malonyl-[acyl-carrier-protein] C-acyltransferase (decarboxylating) | H+ + Myristoyl-ACP + Malonyl-acyl-carrierprotein- -> CO2 + 3-oxohexadecanoyl-acp + ACP | cytosol | 2.3.1.179, 2.3.1.41 | NZ_CP072025_1_1449 or NZ_CP072025_1_710 | -
rxn08434_c0: fatty-acyl-ACP hydrolase | H2O + Myristoyl-ACP -> H+ + ACP + Myristic acid | cytosol | 3.1.2.14 | - | -
rxn05347_c0: Acyl-[acyl-carrier-protein]:malonyl-[acyl-carrier-protein] C-acyltransferase (decarboxylating) | H+ + Malonyl-acyl-carrierprotein- + Acetyl-ACP -> CO2 + Acetoacetyl-ACP + ACP | cytosol | 2.3.1.179, 2.3.1.41 | NZ_CP072025_1_1449 or NZ_CP072025_1_710 | -
rxn05994_c0: acyl-[acyl-carrier-protein]:NAD+ oxidoreductase | H+ + NADH + trans-2,3-Dehydroacyl-[acyl-carrier protein] -> NAD + Acyl-[acyl-carrier protein] | cytosol | 1.3.1.9 | NZ_CP072025_1_1821 | -
rxn06698_c0: (3R)-3-Hydroxypalmitoyl-[acyl-carrier protein] hydro-lyase | R-3-hydroxypalmitoyl-acyl-carrierprotein- <-> H2O + 2-Hexadecenoyl-[acyl-carrier protein] | cytosol | 4.2.1.59 | NZ_CP072025_1_2283 | -
rxn07579_c0: rxn07579 | H+ + NADH + (2E)-Octadecenoyl-[acp] -> NAD + Stearoyl-[acyl-carrier protein] | cytosol | 1.3.1.9 | NZ_CP072025_1_1821 | -
rxn34724_c0: RXN-9548 | H2O + Stearoyl-[acyl-carrier protein] -> H+ + ACP + ocdca | cytosol | 3.1.2.14 | - | -
rxn07976_c0: 3-hydroxyacyl-[acyl-carrier-protein] dehydratase (n-C12:1) | (R)-3-hydroxy-cis-dodec-5-enoyl-[acyl-carrier protein] -> H2O + trans-3-cis-5-dodecenoyl-[acyl-carrier protein] | cytosol | 4.2.1.59 | NZ_CP072025_1_2283 | -
rxn08386_c0: enoyl-[acyl-carrier-protein] reductase (NADH) (n-C12:1) | H+ + NADH + trans-3-cis-5-dodecenoyl-[acyl-carrier protein] <-> NAD + cis-dodec-5-enoyl-[acyl-carrier protein] | cytosol | 1.3.1.9 | NZ_CP072025_1_1821 | -
rxn07977_c0: 3-hydroxyacyl-[acyl-carrier-protein] dehydratase (n-C14:1) | (R)-3-hydroxy-cis-myristol-7-eoyl-[acyl-carrier protein] -> H2O + trans-3-cis-7-myristoleoyl-[acyl-carrier protein] | cytosol | 4.2.1.59 | NZ_CP072025_1_2283 | -
rxn08390_c0: enoyl-[acyl-carrier-protein] reductase (NADH) (n-C14:1) | H+ + NADH + trans-3-cis-7-myristoleoyl-[acyl-carrier protein] <-> NAD + Tetradecenoyl-ACP | cytosol | 1.3.1.9 | NZ_CP072025_1_1821 | -
rxn07978_c0: 3-hydroxyacyl-[acyl-carrier-protein] dehydratase (n-C16:1) | (R)-3-hydroxy-cis-palm-9-eoyl-[acyl-carrier protein] -> H2O + trans-3-cis-9-palmitoleoyl-[acyl-carrier protein] | cytosol | 4.2.1.59 | NZ_CP072025_1_2283 | -
rxn08394_c0: enoyl-[acyl-carrier-protein] reductase (NADH) (n-C16:1) | H+ + NADH + trans-3-cis-9-palmitoleoyl-[acyl-carrier protein] <-> NAD + Hexadecenoyl-ACP | cytosol | 1.3.1.9 | NZ_CP072025_1_1821 | -
rxn07979_c0: 3-hydroxyacyl-[acyl-carrier-protein] dehydratase (n-C18:0) | R-3-Hydroxyoctadecanoyl-acyl-carrierprotein- -> H2O + trans-octadec-2-enoyl-[acyl-carrier protein] | cytosol | 4.2.1.59 | NZ_CP072025_1_2283 | -
rxn07980_c0: 3-hydroxyacyl-[acyl-carrier-protein] dehydratase (n-C18:1) | (R)-3-hydroxy-cis-vacc-11-enoyl-[acyl-carrier protein] -> H2O + trans-3-cis-11-vacceoyl-[acyl-carrier protein] | cytosol | 4.2.1.59 | NZ_CP072025_1_2283 | -
rxn08398_c0: enoyl-[acyl-carrier-protein] reductase (NADH) (n-C18:1) | H+ + NADH + trans-3-cis-11-vacceoyl-[acyl-carrier protein] <-> NAD + Octadecenoyl-ACP | cytosol | 1.3.1.9 | NZ_CP072025_1_1821 | -
rxn09456_c0: fatty-acyl-ACP hydrolase | H2O + Octadecanoyl-ACP -> H+ + ACP + ocdca | cytosol | 3.1.2.14 | - | -